Inositol phosphate metabolism in Ehrlichia ruminantium (strain Welgevonden)
Subsystem of Path2Models BMID000000142657, a genome-scale metabolic model of Ehrlichia ruminantium (strain Welgevonden). It holds 4 reactions and 2 genes.
The model assigns no subsystems; reactions are grouped by the KEGG pathway of their KEGG reaction, so a group may be only a fragment of its pathway. Arrows are two-way because the pipeline did not curate directions.

1. D-glyceraldehyde-3-phosphate aldose-ketose-isomerase (MNXR5115_i), EC 5.3.1.1
   glycerone phosphate <=> D-glyceraldehyde 3-phosphate  (intracellular)
   Genes: ERWE_CDS_04170

2. 1D-myo-Inositol 4-phosphate phosphohydrolase (MNXR3547_i), EC 3.1.3.25
   H2O + 1D-myo-inositol 4-phosphate(2-) <=> myo-inositol + phosphate  (intracellular)
   Genes: ERWE_CDS_03250

3. 1D-myo-Inositol 3-phosphate phosphohydrolase (MNXR3546_i), EC 3.1.3.25
   H2O + 1D-myo-inositol 3-phosphate(2-) <=> myo-inositol + phosphate  (intracellular)
   Genes: ERWE_CDS_03250

4. 1D-myo-Inositol 1-phosphate phosphohydrolase (MNXR3542_i), EC 3.1.3.25
   H2O + 1D-myo-inositol 1-phosphate(2-) <=> myo-inositol + phosphate  (intracellular)
   Genes: ERWE_CDS_03250